A KEGG organism pathway
Organism: Enterococcus faecium DO (Prokaryotes > Bacteria > Bacilli > Enterococcus)
Projected from a reference pathway through KEGG orthologs, so not all of it need apply to this organism.

[Reactions]
- 1,4-Dihydroxy-2-naphthoate + all-trans-Polyprenyl diphosphate => Demethylmenaquinol. all-trans-Polyprenyl diphosphate + 1,4-Dihydroxy-2-naphthoate <=> Demethylmenaquinol + Diphosphate + CO2 (R10757, EC 2.5.1.74). Catalysed by 1,4-dihydroxy-2-naphthoate polyprenyltransferase: HMPREF0351_12681.
- Phylloquinone => Phylloquinol. Phylloquinone + NADH + H+ <=> Phylloquinol + NAD+ (R03816, EC 1.6.5.2). Catalysed by NAD(P)H dehydrogenase (quinone): HMPREF0351_12627.
- Menaquinone => Menaquinol. Menaquinone + H+ + NADH <=> Menaquinol + NAD+ (R02964, EC 1.6.5.2). Catalysed by NAD(P)H dehydrogenase (quinone): HMPREF0351_12627.

This pathway is Ubiquinone and other terpenoid-quinone biosynthesis - Enterococcus faecium DO.
KEGG pathway efu00130
Class: Metabolism > Metabolism of cofactors and vitamins
